Aminosugar metabolism in Mycobacterium abscessus 5S 1212
Subsystem of AGORA2 Mycobacterium abscessus 5S 1212, a genome-scale metabolic model of Mycobacterium abscessus 5S 1212, version 2.01. It holds 10 reactions and 10 genes.
Reactions are grouped by the subsystem they have in other AGORA2 strains.

- N-acetyl-D-glucosamine 6-phosphate(2-) + H2O -> Acetate + D-Glucosamine 6-phosphate in the cytoplasm. N-Acetylglucosamine-6-Phosphate Deacetylase (EC 3.5.1.25), encoded by HJ86_RS00335.
- D-Glucosamine 6-phosphate + H2O -> D-Fructose 6-phosphate + Ammonium in the cytoplasm. Glucosamine-6-Phosphate Deaminase (EC 3.5.99.6), encoded by HJ86_RS00340.
- D-Fructose 6-phosphate + L-glutamine -> D-Glucosamine 6-phosphate + L-glutamate in the cytoplasm. Glutamine-Fructose-6-Phosphate Transaminase (EC 2.6.1.16), encoded by 1001733.3.2733.peg.
- N,N-diacetylchitobiose + H2O <-> 2 N-acetyl-D-glucosamine in the cytoplasm. Hexosaminidase (EC 3.2.1.52), encoded by HJ86_RS08385.
- N-Acetyl-D-glucosamine 1-phosphate + H+ + UTP -> Diphosphate + UDP-N-acetyl-alpha-D-glucosamine(2-) in the cytoplasm. UDP-N-Acetylglucosamine Diphosphorylase (EC 2.7.7.23), encoded by 1001733.3.526_5_4.peg.
- UDP-N-acetyl-alpha-D-glucosamine(2-) <-> UDP-N-acetyl-D-mannosamine in the cytoplasm. UDP-N-acetylglucosamine 2-epimerase (EC 5.1.3.14), no gene assigned.
- UDP-N-acetyl-D-mannosamine + Undecaprenyl diphospho N-acetyl-glucosamine <-> N-Acetyl-beta-D-mannosaminyl-1,4-N-acetyl-D- glucosaminyldiphosphoundecaprenol + H+ + UDP in the cytoplasm. beta-1,4-N-acetylmannosaminyltransferase (EC 2.4.1.187), no gene assigned.
- UDP-N-acetyl-alpha-D-glucosamine(2-) <-> UDP-N-acetyl-D-galactosamine(2-) in the cytoplasm. UDP-N-Acetylglucosamine 4-Epimerase (EC 5.1.3.7), encoded by HJ86_RS21825 or HJ86_RS10445 or HJ86_RS00860.
- Phosphoenolpyruvate + UDP-N-acetyl-alpha-D-glucosamine(2-) <-> phosphate + UDP-N-acetyl-3-O-(1-carboxyvinyl)-D-glucosamine in the cytoplasm. UDP-N-acetylglucosamine 1-carboxyvinyltransferase (EC 2.5.1.7), encoded by HJ86_RS21310.
- UDP-D-galactose(2-) -> UDP-D-galacto-1,4-furanose in the cytoplasm. UDPgalactopyranose mutase (EC 5.4.99.9), encoded by HJ86_RS05435.

Genes: HJ86_RS00335, HJ86_RS08385, HJ86_RS00340, 1001733.3.2733.peg, HJ86_RS21825, HJ86_RS10445, HJ86_RS00860, HJ86_RS21310, 1001733.3.526_5_4.peg, HJ86_RS05435